Organism: Mus musculus
Category: Metabolic
Propagated by homology from PW016328

## Summary
Phosphatidylethanolamines (PE) are a class of phospholipids that incorporate a phosphoric acid headgroup into a diacylglycerol backbone. They are the second most abundant phospholipid in eukaryotic cell membranes, and contrary to phosphatidylcholine, it is concentrated with phosphatidylserine in the cell membrane's inner leaflet. In the visualization, all enzymes that are dark green in colour are membrane-localized. The first pathway synthesizes phosphatidylethanolamine from ethanolamine via the Kennedy pathway. First, the cytosol-localized enzyme choline/ethanolamine kinase catalyzes the conversion of choline into phosphocholine. Second, choline-phosphate cytidylyltransferase, localized to the endoplasmic reticulum membrane, catalyzes the conversion of phosphocholine to CDP-choline. Last, choline/ethanolaminephosphotransferase catalyzes phosphatidylcholine biosynthesis from CDP-choline. It requires either magnesium or manganese ions as cofactors. Phosphatidylethanolamine is also synthesized from phosphatidylserine at the mitochondrial inner membrane by phosphatidylserine decarboxylase. Phosphatidylserine, itself, is synthesized using a base-exchange reaction with phosphatidylcholine. This reaction is catalyzed by phosphatidylserine synthase which is located in the endoplasmic reticulum membrane.

## Proteins
Phosphatidylserine synthase 1 (Ptdss1, Q99LH2); Ethanolamine-phosphate cytidylyltransferase (Pcyt2, Q922E4); Choline kinase alpha (Chka, O54804); Choline/ethanolaminephosphotransferase 1 (Cept1, Q8BGS7); Phosphatidylserine decarboxylase proenzyme, mitochondrial (Pisd, Q8BSF4)

## Metabolites
Adenosine diphosphate; Adenosine triphosphate; CDP-Ethanolamine; Carbon dioxide; Choline; Cytidine monophosphate; Cytidine triphosphate; DG(20:1(11Z)/22:5(4Z,7Z,10Z,13Z,16Z)/0:0); Ethanolamine; Hydrogen Ion; L-Serine; O-Phosphoethanolamine; PC(20:1(11Z)/22:5(4Z,7Z,10Z,13Z,16Z)); PE(20:1(11Z)/22:5(4Z,7Z,10Z,13Z,16Z)); PS(20:1(11Z)/22:5(4Z,7Z,10Z,13Z,16Z)); Pyrophosphate

## Steps
1. PC(20:1(11Z)/22:5(4Z,7Z,10Z,13Z,16Z)) + L-Serine => Choline + PS(20:1(11Z)/22:5(4Z,7Z,10Z,13Z,16Z)); catalyst: Phosphatidylserine synthase 1 (Ptdss1); EC 2.7.8.-
2. Transport: PS(20:1(11Z)/22:5(4Z,7Z,10Z,13Z,16Z)) [Endoplasmic Reticulum Membrane] => PS(20:1(11Z)/22:5(4Z,7Z,10Z,13Z,16Z)) [Mitochondrial Inner Membrane]
3. PS(20:1(11Z)/22:5(4Z,7Z,10Z,13Z,16Z)) => PE(20:1(11Z)/22:5(4Z,7Z,10Z,13Z,16Z)) + Carbon dioxide; catalyst: Phosphatidylserine decarboxylase proenzyme, mitochondrial (Pisd)
4. Transport: PE(20:1(11Z)/22:5(4Z,7Z,10Z,13Z,16Z)) [Endoplasmic Reticulum Membrane] => PE(20:1(11Z)/22:5(4Z,7Z,10Z,13Z,16Z)) [Mitochondrial Inner Membrane]
5. Ethanolamine + Adenosine triphosphate => Adenosine diphosphate + Hydrogen Ion + O-Phosphoethanolamine; catalyst: Choline kinase alpha (Chka); EC 2.7.1.82
6. Cytidine triphosphate + O-Phosphoethanolamine => CDP-Ethanolamine + Pyrophosphate; catalyst: Ethanolamine-phosphate cytidylyltransferase (Pcyt2); EC 2.7.7.14
7. CDP-Ethanolamine + DG(20:1(11Z)/22:5(4Z,7Z,10Z,13Z,16Z)/0:0) => Cytidine monophosphate + PE(20:1(11Z)/22:5(4Z,7Z,10Z,13Z,16Z)); catalyst: Choline/ethanolaminephosphotransferase 1 (Cept1)

## Linked pathways
Phosphatidylcholine Biosynthesis via PC(20:1(11Z)/22:5(4Z,7Z,10Z,13Z,16Z))

Pathway: Phosphatidylethanolamine Biosynthesis PE(20:1(11Z)/22:5(4Z,7Z,10Z,13Z,16Z)) (SMP0071595, PW072611)